One subsystem of Lactobacillus plantarum strain CIF17A5 (Tjmoutinho/Lactobacillus), a genome-scale metabolic model of Lactiplantibacillus plantarum: 7 reactions and 7 genes.
The model file names no subsystems; reactions are grouped by the subsystem or pathway that their identifiers have in BiGG, VMH, KEGG or MetaCyc, so a group may be only a fragment of its pathway.

reaction | equation | compartment | EC | gene rule | PMID
(R)-Glycerate:NAD+ oxidoreductase | NAD + Glycerate ⇌ NADH + H+ + Tartronate semialdehyde | cytosol | 1.1.1.60 | 1590_._343_._peg_._2258 or 1590_._343_._peg_._2258 | -
(R)-Glycerate:NADP+ oxidoreductase | NADP + Glycerate ⇌ NADPH + H+ + Tartronate semialdehyde | cytosol | 1.1.1.60 | 1590_._343_._peg_._2258 or 1590_._343_._peg_._2258 | -
(R,R)-tartrate hydro-lyase (oxaloacetate-forming) | Tartrate → H2O + Oxaloacetate | cytosol | 4.2.1.32 | 1590_._343_._peg_._646 or 1590_._343_._peg_._645 | -
Glycolate:NADP+ oxidoreductase | NADP + Glycolate ⇌ NADPH + Glyoxalate + H+ | cytosol | 1.1.1.26, 1.1.1.79 | 1590_._343_._peg_._1743 and 1590_._343_._peg_._1743 | -
Glycolate:NAD+ oxidoreductase | NAD + Glycolate ⇌ NADH + Glyoxalate + H+ | cytosol | 1.1.1.26, 1.1.1.29, 1.1.99.14 | (1590_._343_._peg_._1743 and 1590_._343_._peg_._1743) or 1590_._343_._peg_._1743 | -
glycine synthase | NAD + Glycine + Tetrahydrofolate ⇌ NADH + CO2 + NH3 + 5-10-Methylenetetrahydrofolate | cytosol | 1.4.4.2, 1.8.1.4, 2.1.2.10 | 1590_._343_._peg_._1192 | -
hydroxypyruvate carboxy-lyase (glycolaldehyde-forming) | H+ + Hydroxypyruvate ⇌ CO2 + Glycolaldehyde | cytosol | 4.1.1.40 | 1590_._343_._peg_._2015 or 1590_._343_._peg_._2694 | -

Subsystem: Glyoxylate and dicarboxylate metabolism